One subsystem of iCTH775 (maranasgroup/iCTH669), a genome-scale metabolic model of an organism or community that the file does not name: 4 reactions and 8 genes.
The model file names no subsystems; reactions are grouped by the subsystem or pathway that their identifiers have in BiGG, VMH, KEGG or MetaCyc, so a group may be only a fragment of its pathway.

- H2O_c + UDP N acetylglucosamine c -> N Acetyl D mannosamine c + UDP_c in the cytosol. UDP-N-acetyl-D-glucosamine 2-epimerase (Hydrolysis) (EC 5.1.3.14, 3.2.1.183), encoded by CLO1313_RS00970_CDS_1 [CLO1313_RS00970] or CLO1313_RS01165_CDS_1 [CLO1313_RS01165]. KEGG R00414; MetaNetX MNXR55977.
- UDP N acetylglucosamine c -> UDP N acetyl D galactosamine c in the cytosol. UDP-N-acetylglucosamine 4-epimerase (EC 5.1.3.2, 5.1.3.7), encoded by CLO1313_RS14705_CDS_1 [CLO1313_RS14705] or CLO1313_RS01190_CDS_1 [CLO1313_RS01190] or CLO1313_RS10370_CDS_1 [CLO1313_RS10370]. KEGG R00418.
- Neu5Ac_c + CTP_c -> CMP N acetylneuraminate c + H plus c + PPi_c in the cytosol. CTP:N-acylneuraminate cytidylyltransferase (EC 2.7.7.43), encoded by CLO1313_RS01160_CDS_1 [CLO1313_RS01160]. KEGG R01117; MetaNetX MNXR1223.
- N Acetylmannosamine 6 phosphate c + H2O_c + H plus c + Phosphoenolpyruvate_c -> N Acetylneuraminate 9 phosphate c + Phosphate_c in the cytosol. N-Acetylneuraminate 9-phosphate pyruvate-lyase (pyruvate-phosphorylating) (EC 2.5.1.56, 2.5.1.57), encoded by CLO1313_RS14750_CDS_1 [CLO1313_RS14750] or CLO1313_RS01170_CDS_1 [CLO1313_RS01170]. KEGG R04435; MetaNetX MNXR54955.

Genes: CLO1313_RS00970_CDS_1, CLO1313_RS01165_CDS_1, CLO1313_RS14705_CDS_1, CLO1313_RS01190_CDS_1, CLO1313_RS10370_CDS_1, CLO1313_RS01160_CDS_1, CLO1313_RS14750_CDS_1, CLO1313_RS01170_CDS_1

Subsystem: Aminosugar metabolism